1965549.0 (lanl/friendlyNets): Lysine biosynthesis
Organism: Gemmiger sp. An120
14 reactions and 10 genes.
The model file names no subsystems; reactions are grouped by the subsystem or pathway that their identifiers have in BiGG, VMH, KEGG or MetaCyc, so a group may be only a fragment of its pathway.

reaction | equation | compartment | EC | gene rule | PMID
rxn40037_c0: L-aspartate-4-semialdehyde hydro-lyase [adding pyruvate and cyclizing; (2S,4S)-4-hydroxy-2,3,4,5-tetrahydrodipicolinate-forming] | Pyruvate + L-Aspartate4-semialdehyde ⇌ (2S,4S)-4-Hydroxy-2,3,4,5-tetrahydrodipicolinate + H2O + H+ | cytosol | 4.3.3.7 | WP_087170280.1 or WP_087171268.1 | -
rxn39452_c0: 2,3,4,5-tetrahydrodipicolinate:NADP+ 4-oxidoreductase | H2O + NADP + tetrahydrodipicolinate ⇌ NADPH + H+ + (2S,4S)-4-Hydroxy-2,3,4,5-tetrahydrodipicolinate | cytosol | - | WP_087170281.1 | -
rxn39451_c0: 2,3,4,5-tetrahydrodipicolinate:NAD+ 4-oxidoreductase | H2O + NAD + tetrahydrodipicolinate ⇌ NADH + H+ + (2S,4S)-4-Hydroxy-2,3,4,5-tetrahydrodipicolinate | cytosol | 1.17.1.8 | WP_087170281.1 | -
rxn01974_c0: LL-2,6-Diaminoheptanedioate 2-epimerase | LL-2,6-Diaminopimelate ⇌ meso-2,6-Diaminopimelate | cytosol | 5.1.1.7 | WP_087172281.1 | -
rxn02011_c0: UDP-N-acetylmuramoyl-L-alanyl-D-glutamate:(L)-meso-2,6-diaminoheptanedioate gamma-ligase (ADP-forming) | UDP-N-acetylmuramoyl-L-alanyl-D-glutamate + ATP + meso-2,6-Diaminopimelate → UDP-N-acetylmuramoyl-L-alanyl-D-gamma-glutamyl-meso-2-6-diaminopimelate + ADP + Phosphate + H+ | cytosol | 6.3.2.13 | WP_087172389.1 | -
rxn03164_c0: UDP-N-acetylmuramoyl-L-alanyl-D-glutamyl-meso-2,6-diaminoheptanedioate:D-alanyl-D-alanine ligase(ADP-forming) | ATP + Ala-Ala + UDP-N-acetylmuramoyl-L-alanyl-D-gamma-glutamyl-meso-2-6-diaminopimelate → ADP + Phosphate + H+ + UDP-N-acetylmuramoyl-L-alanyl-D-glutamyl-6-carboxy-L-lysyl-D-alanyl- D-alanine | cytosol | 6.3.2.10, 6.3.2.15 | WP_087170637.1 | -
rxn01991_c0: meso-2,6-diaminoheptanedioate:NADP+ oxidoreductase (deaminating) | H2O + NADP + meso-2,6-Diaminopimelate ⇌ L-2-Amino-6-oxopimelate + NADPH + NH3 + H+ | cytosol | 1.4.1.16 | WP_087172131.1 | -
rxn03012_c0: rxn03012 | L-2-Amino-6-oxopimelate → H2O + H+ + tetrahydrodipicolinate | cytosol | 3.5.99.- | - | -
rxn02929_c0: 2,3,4,5-Tetrahydrodipicolinate:NADP+ oxidoreductase | NADP + tetrahydrodipicolinate ⇌ NADPH + H+ + Dihydrodipicolinate | cytosol | 1.3.1.26 | WP_087170281.1 | -
rxn03030_c0: Acetyl-CoA:L-2,3,4,5-tetrahydrodipicolinate N2-acetyltransferase | H2O + Acetyl-CoA + tetrahydrodipicolinate → CoA + L-2-Acetamido-6-oxopimelate | cytosol | 2.3.1.89 | - | -
rxn03086_c0: Acetyl-L,L-diaminopimelate aminotransferase | L-2-Acetamido-6-oxopimelate + L-Glutamate → 2-Oxoglutarate + N-acetyl-LL-2,6-diaminopimelate | cytosol | 2.6.1.- | - | -
rxn07441_c0: LL-2,6-diaminoheptanedioate:2-oxoglutarate aminotransferase | 2-Oxoglutarate + LL-2,6-Diaminopimelate → tetrahydrodipicolinate + H2O + L-Glutamate + H+ | cytosol | 2.6.1.83 | WP_087170680.1 | -
rxn01972_c0: N6-Acetyl-LL-2,6-diaminoheptanedioate amidohydrolase | N-acetyl-LL-2,6-diaminopimelate + H2O ⇌ Acetate + LL-2,6-Diaminopimelate | cytosol | 3.5.1.47 | WP_087171429.1 | -
rxn00313_c0: meso-2,6-diaminoheptanedioate carboxy-lyase (L-lysine-forming) | H+ + meso-2,6-Diaminopimelate → CO2 + L-Lysine | cytosol | 4.1.1.20 | WP_087170302.1 | -